Path2Models BMID000000142732: Galactose metabolism
Organism: butyrate-producing bacterium SM4/1
19 reactions and 8 genes.
The model assigns no subsystems; reactions are grouped by the KEGG pathway of their KEGG reaction, so a group may be only a fragment of its pathway. Arrows are two-way because the pipeline did not curate directions.

1. alpha-D-Glucose 1-phosphate 1,6-phosphomutase, EC 5.4.2.10, 5.4.2.2, 5.4.2.5, 5.4.2.6, 5.4.2.8
   alpha-D-glucose 6-phosphate(2-) <-> alpha-D-glucose 1-phosphate(2-)  (intracellular)
   Genes: CL3_00180

2. UDP-glucose:alpha-D-galactose-1-phosphate uridylyltransferase, EC 2.7.7.12
   alpha-D-galactose 1-phosphate(2-) + UDP-D-glucose(2-) <-> alpha-D-glucose 1-phosphate(2-) + UDP-alpha-D-galactose  (intracellular)
   Genes: CL3_02230

3. UTP:alpha-D-galactose-1-phosphate uridylyltransferase, EC 2.7.7.10
   H(+) + diphosphate(3-) + UDP-alpha-D-galactose <-> H(+) + UTP (3-) + alpha-D-galactose 1-phosphate(2-)  (intracellular)
   Genes: CL3_02230

4. UTP:D-Tagatose 6-phosphate 1-phosphotransferase, EC 2.7.1.11
   2 H(+) + D-tagatose 1,6-bisphosphate + UDP <-> UTP (3-) + D-tagatofuranose 6-phosphate(2-)  (intracellular)
   Genes: CL3_05290

5. ATP:D-tagatose-6-phosphate 1-phosphotransferase, EC 2.7.1.11, 2.7.1.144, 2.7.1.145, 2.7.1.56
   H(+) + D-tagatose 1,6-bisphosphate + ADP <-> ATP + D-tagatofuranose 6-phosphate(2-)  (intracellular)
   Genes: CL3_05290

6. CTP:D-Tagatose 6-phosphate 1-phosphotransferase, EC 2.7.1.11
   2 H(+) + D-tagatose 1,6-bisphosphate + CDP <-> CTP(3-) + D-tagatofuranose 6-phosphate(2-)  (intracellular)
   Genes: CL3_05290

7. ITP:D-Tagatose 6-phosphate 1-phosphotransferase, EC 2.7.1.11
   2 H(+) + D-tagatose 1,6-bisphosphate + IDP <-> ITP(3-) + D-tagatofuranose 6-phosphate(2-)  (intracellular)
   Genes: CL3_05290

8. ATP:alpha-D-glucose 6-phosphotransferase, EC 2.7.1.1, 2.7.1.2
   H(+) + alpha-D-glucose 6-phosphate(2-) + ADP <-> ATP + alpha-D-glucose  (intracellular)
   Genes: CL3_03750 or CL3_21060

9. Lactose galactohydrolase, EC 3.2.1.108, 3.2.1.23
   H2O + lactose <-> D-galactopyranose + alpha-D-glucose  (intracellular)
   Genes: CL3_00520

10. alpha-D-Glucose 6-phosphate phosphohydrolase, EC 3.1.3.9
   H2O + alpha-D-glucose 6-phosphate(2-) <-> phosphate + alpha-D-glucose  (intracellular)
   Genes: CL3_03750 or CL3_21060

11. R03634, EC 3.2.1.22
   raffinose + D-galactopyranose <-> stachyose + H2O  (intracellular)
   Genes: CL3_25100

12. R05549, EC 3.2.1.22
   melibiose + D-galactopyranose <-> manninotriose + H2O  (intracellular)
   Genes: CL3_25100

13. Raffinose galactohydrolase, EC 3.2.1.22
   H2O + raffinose <-> sucrose + D-galactopyranose  (intracellular)
   Genes: CL3_25100

14. Galactosylglycerol galactohydrolase, EC 3.2.1.22
   H2O + 3-beta-D-galactosyl-sn-glycerol <-> alditol + D-galactopyranose  (intracellular)
   Genes: CL3_25100

15. Epimelibiose galactohydrolase, EC 3.2.1.22
   H2O + Epimelibiose <-> D-mannopyranose + D-galactopyranose  (intracellular)
   Genes: CL3_25100

16. Melibiitol galactohydrolase, EC 3.2.1.22
   H2O + 1-O-β-D-glucopyranosyl-D-mannitol <-> D-glucitol + D-galactopyranose  (intracellular)
   Genes: CL3_25100

17. 3-O-alpha-D-Galactosyl-1D-myo-inositol galactohydrolase, EC 3.2.1.22
   H2O + alpha-D-galactosyl-(1->3)-1D-myo-inositol <-> myo-inositol + D-galactopyranose  (intracellular)
   Genes: CL3_25100

18. melibiose galactohydrolase, EC 3.2.1.20, 3.2.1.22
   melibiose + H2O <-> D-glucopyranose + D-galactopyranose  (intracellular)
   Genes: CL3_25100

19. sucrose glucohydrolase, EC 3.2.1.10, 3.2.1.20, 3.2.1.26, 3.2.1.48
   sucrose + H2O <-> beta-D-fructofuranose + D-glucopyranose  (intracellular)
   Genes: CL3_03050